Purine catabolism in Staphylococcus aureus subsp aureus PB32
Subsystem of AGORA2 Staphylococcus aureus subsp aureus PB32, a genome-scale metabolic model of Staphylococcus aureus subsp aureus PB32, version 2.01. It holds 11 reactions and 10 genes.

1. 5aizc decarboxylase, EC 4.1.1.21
   5-amino-1-(5-phospho-D-ribosyl)imidazole-4-carboxylate + proton => 5-amino-1-(5-phospho-D-ribosyl)imidazole + Carbon dioxide  (cytosol)
   Genes: (D933_RS0105420 and D933_RS0105415) or D933_RS0105420 or D933_RS0105415
   MetaNetX MNXR81638

2. Adenosine Deaminase, EC 3.5.4.4
   Adenosine + Water + proton => Inosine + Ammonium  (cytosol)
   Genes: D933_RS0111680
   Rhea 24411; KEGG R01560; MetaNetX MNXR95432

3. Purine-Nucleoside Phosphorylase (Inosine), EC 2.4.2.1, 2.4.2.15
   Inosine + hydrogenphosphate <=> Hypoxanthine + alpha-D-Ribose 1-phosphate  (cytosol)
   Genes: D933_RS0100555 or D933_RS0103845
   Rhea 27649; KEGG R01863; MetaNetX MNXR103347

4. Purine-Nucleoside Phosphorylase (Deoxyinosine), EC 2.4.2.1, 2.4.2.4
   Deoxyinosine + hydrogenphosphate <=> 2-Deoxy-D-ribose 1-phosphate + Hypoxanthine  (cytosol)
   Genes: D933_RS0100555 or D933_RS0103845
   Rhea 27753; KEGG R02748; MetaNetX MNXR103348

5. Purine-Nucleoside Phosphorylase (Deoxyadenosine), EC 2.4.2.1
   2-deoxyadenosine + hydrogenphosphate <=> 2-Deoxy-D-ribose 1-phosphate + Adenine  (cytosol)
   Genes: D933_RS0100555 or D933_RS0103845
   Rhea 27745; KEGG R02557; MetaNetX MNXR103344

6. Purine-Nucleoside Phosphorylase (Deoxyguanosine), EC 2.4.2.1, 2.4.2.4
   Deoxyguanosine + hydrogenphosphate <=> 2-Deoxy-D-ribose 1-phosphate + Guanine  (cytosol)
   Genes: D933_RS0100555 or D933_RS0103845
   Rhea 27741; KEGG R01969; MetaNetX MNXR103346

7. Purine-Nucleoside Phosphorylase (Guanosine), EC 2.4.2.1, 2.4.2.15
   Guanosine + hydrogenphosphate <=> Guanine + alpha-D-Ribose 1-phosphate  (cytosol)
   Genes: D933_RS0100555 or D933_RS0103845
   Rhea 13236; KEGG R02147; MetaNetX MNXR103345

8. adenosine hydrolase, EC 3.2.2.8
   Adenosine + Water => Adenine + D-ribose  (cytosol)
   Genes: D933_RS0101060
   MetaNetX MNXR68287

9. 5-Nucleotidase (IMP), EC 3.1.3.5, 3.1.3.99
   Water + IMP => Inosine + hydrogenphosphate  (cytosol)
   Genes: D933_RS0113265
   Rhea 27721; KEGG R01126; MetaNetX MNXR102030

10. xanthine phosphoribosyltransferase, EC 2.4.2.22, 2.4.2.8
   5-Phospho-alpha-D-ribose 1-diphosphate + Xanthine => Diphosphate + Xanthosine 5-phosphate  (cytosol)
   Genes: 1265302.3.2097.peg
   KEGG R02142; MetaNetX MNXR105243

11. Xanthine phosphoribosyltransferase, reversible, EC 2.4.2.22, 2.4.2.8
   Diphosphate + Xanthosine 5-phosphate <=> 5-Phospho-alpha-D-ribose 1-diphosphate + Xanthine  (cytosol)
   Genes: D933_RS0104750 or D933_RS0111585
   MetaNetX MNXR70076